Lla_GSM (Fxe/biomodels): Exchange reactions
Organism: an organism or community that the file does not name
193 reactions.

Boundary reactions, extracellular, closed by default: MANNext; DPEPext; GLCNext; ALCTText; CHOext; LCTText; XANext; MALText; AALDext; FORMext; CO(2)ext; HISext; GLYC-3-Pext; GNNext; PLCText; 4MOPext; Na(+)ext; GABAext; ACTNext; XYLANext; SUCRext; SALCext; XYLext; GLYCext; FRUText; ARBText; ADEext; BEText; THRext; GLNext; CYSext; ASNext; BIOText; TRPext; DTYLext; 3MOBext; RIBext; ETOHext; HYXNext; ACEText; GLYext; PANext; LYSext; RIBFext; C180ext; SPRMext; DTEPext; PYROext; HPLext; LACText; GLUMext; PROext; BDOHext; GALCext; C160ext; FOLext; MNTLext; I3Lext; TYRext; ASPext; I3CAext; OPEPext; TRHLext; ALAext; GLNText; PUTRext; ILEext; CELBext; MALAext; PHEext; PYRext; I3Aext; H(+)ext; 3MOPext; URAext; SERext; NICOext; C140ext; CYSText; MTALext; NH(3)ext; PACText; LEUext; THIext; MTTLext; HPAext; ORNext.
Boundary reactions, extracellular, leaves the system: MANNext; DPEPext; ALCTText; CHOext; GLCNext; LCTText; XANext; MALText; AALDext; CO(2)ext; FORMext; HISext; GLYC-3-Pext; GNNext; PLCText; 4MOPext; Na(+)ext; ACTNext; GABAext; ARGext; GLUCext; XYLANext; SALCext; SUCRext; XYLext; GLYCext; FRUText; ARBText; ADEext; THRext; BEText; GLNext; CYSext; BIOText; ASNext; Piext; TRPext; 3MOBext; DTYLext; RIBext; HYXNext; ETOHext; VALext; ACEText; PANext; GLYext; LYSext; RIBFext; FOLext; PYROext; SPRMext; PPiext; C180ext; SLFext; DTEPext; HPLext; GLUext; O(2)ext; GLUMext; PROext; GALCext; BDOHext; C160ext; LACText; MNTLext; I3Lext; ASPext; TYRext; TRHLext; OPEPext; ALAext; I3CAext; GLNText; PUTRext; MALAext; ILEext; CELBext; PHEext; NICOext; PYRext; I3Aext; H(+)ext; 3MOPext; SERext; METext; URAext; C140ext; CYSText; MTALext; NH(3)ext; PACText; THIext; LEUext; MTTLext; HPAext; ORNext.
Boundary reactions, extracellular, enters the system: ARGext; GLUCext; Piext; VALext; PPiext; SLFext; O(2)ext; GLUext; METext.
Boundary reactions, cytoplasm, leaves the system: BIOMASS.